Pathway: D-Amino acid metabolism - Clostridium acetobutylicum DSM 1731
KEGG pathway cae00470
Organism: Clostridium acetobutylicum DSM 1731 (Prokaryotes > Bacteria > Clostridia > Clostridium)
Genes are placed on KEGG's reference pathway by orthology. The organism may not use every step.
Class: Metabolism > Metabolism of other amino acids

Reactions
  D-Ornithine <=> 5-Amino-2-oxopentanoic acid. D-Ornithine + 2-Oxo acid <=> 5-Amino-2-oxopentanoic acid + D-Amino acid (R02459, EC 2.6.1.21). Catalysed by D-alanine transaminase: SMB_G0808.
  D-Arginine <=> 5-Guanidino-2-oxopentanoate. D-Arginine + 2-Oxo acid <=> 5-Guanidino-2-oxopentanoate + D-Amino acid (R02924, EC 2.6.1.21). Catalysed by D-alanine transaminase: SMB_G0808.
  L-Alanine <=> D-Alanine (R00401, EC 5.1.1.1). Catalysed by alanine racemase: alr1 (SMB_G0502), alr2 (SMB_G3368).
  D-Alanine <=> Pyruvate. D-Alanine + 2-Oxoglutarate <=> Pyruvate + D-Glutamate (R01148, EC 2.6.1.21). Catalysed by D-alanine transaminase: SMB_G0808.
  D-Alanine => D-Alanyl-D-alanine. ATP + 2 D-Alanine <=> ADP + Orthophosphate + D-Alanyl-D-alanine (R01150, EC 6.3.2.4). Catalysed by D-alanine-D-alanine ligase: ddl (SMB_G2931).
  D-Alanine <=> Pyruvate. D-Amino acid + Pyruvate <=> 2-Oxo acid + D-Alanine (R01344, EC 2.6.1.21). Catalysed by D-alanine transaminase: SMB_G0808.
  D-Glutamate => UDP-N-acetylmuramoyl-L-alanyl-D-glutamate. ATP + UDP-N-acetylmuramoyl-L-alanine + D-Glutamate <=> ADP + Orthophosphate + UDP-N-acetylmuramoyl-L-alanyl-D-glutamate (R02783, EC 6.3.2.9). Catalysed by UDP-N-acetylmuramoylalanine--D-glutamate ligase: murD (SMB_G3231).
  N-Acetyl-D-glutamate <=> N-Acetyl-L-glutamate (R13097, EC 5.1.1.25). Catalysed by L-Ala-D/L-Glu epimerase / N-acetyl-D-glutamate racemase: ycjG (SMB_G0197).
  L-Glutamate <=> D-Glutamate (R00260, EC 5.1.1.3). Catalysed by glutamate racemase: murI (SMB_G3286).
  D-Phenylalanine <=> Phenylpyruvate. D-Phenylalanine + 2-Oxoglutarate <=> Phenylpyruvate + D-Glutamate (R01582, EC 2.6.1.21). Catalysed by D-alanine transaminase: SMB_G0808.
  LL-2,6-Diaminoheptanedioate <=> meso-2,6-Diaminoheptanedioate (R02735, EC 5.1.1.7). Catalysed by diaminopimelate epimerase: dapF (SMB_G2659).
  meso-2,6-Diaminoheptanedioate => L-Lysine. meso-2,6-Diaminoheptanedioate <=> L-Lysine + CO2 (R00451, EC 4.1.1.20). Catalysed by diaminopimelate decarboxylase: lisA (SMB_G0622).
  D-Lysine => 6-Amino-2-oxohexanoate. D-Lysine + 2-Oxo acid <=> 6-Amino-2-oxohexanoate + D-Amino acid (R02851, EC 2.6.1.21). Catalysed by D-alanine transaminase: SMB_G0808.
